Arginine biosynthesis - Salmonella enterica subsp. enterica serovar Enteritidis EC20090531
KEGG pathway senq00220
Organism: Salmonella enterica subsp. enterica serovar Enteritidis EC20090531 (Prokaryotes > Bacteria > Enterobacteria > Salmonella)
Genes are placed on KEGG's reference pathway by orthology. The organism may not use every step.
Class: Metabolism > Amino acid metabolism

[Ornithine biosynthesis, glutamate => ornithine (module M00028, complete in this genome)]
1) L-Glutamate => N-Acetyl-L-glutamate. Acetyl-CoA + L-Glutamate <=> CoA + N-Acetyl-L-glutamate (R00259, EC 2.3.1.1). Catalysed by amino-acid N-acetyltransferase: AU40_16215.
2) N-Acetyl-L-glutamate => N-Acetyl-L-glutamate 5-phosphate. ATP + N-Acetyl-L-glutamate <=> ADP + N-Acetyl-L-glutamate 5-phosphate (R02649, EC 2.7.2.8). Catalysed by acetylglutamate kinase: AU40_22615.
3) N-Acetyl-L-glutamate 5-phosphate => N-Acetyl-L-glutamate 5-semialdehyde. N-Acetyl-L-glutamate 5-semialdehyde + Orthophosphate + NADP+ <=> N-Acetyl-L-glutamate 5-phosphate + NADPH + H+ (R03443, EC 1.2.1.38). Catalysed by N-acetyl-gamma-glutamyl-phosphate reductase: AU40_22610.
4) N-Acetyl-L-glutamate 5-semialdehyde => N-Acetylornithine. N-Acetylornithine + 2-Oxoglutarate <=> N-Acetyl-L-glutamate 5-semialdehyde + L-Glutamate (R02283, EC 2.6.1.11). Catalysed by acetylornithine/N-succinyldiaminopimelate aminotransferase: argD (AU40_18950).
5) N-Acetylornithine => L-Ornithine. N-Acetylornithine + H2O <=> Acetate + L-Ornithine (R00669, EC 3.5.1.16). Catalysed by acetylornithine deacetylase: AU40_22605.

[Arginine biosynthesis, ornithine => arginine (module M00844, complete in this genome)]
1) Carbamoyl phosphate + L-Ornithine => L-Citrulline. Carbamoyl phosphate + L-Ornithine <=> Orthophosphate + L-Citrulline (R01398, EC 2.1.3.3). Catalysed by ornithine carbamoyltransferase: AU40_24325, AU40_24345.
2) L-Citrulline + L-Aspartate => N-(L-Arginino)succinate. ATP + L-Citrulline + L-Aspartate <=> AMP + Diphosphate + N-(L-Arginino)succinate (R01954, EC 6.3.4.5). Catalysed by argininosuccinate synthase: AU40_17925.
3) N-(L-Arginino)succinate => L-Arginine + Fumarate. N-(L-Arginino)succinate <=> Fumarate + L-Arginine (R01086, EC 4.3.2.1). Catalysed by argininosuccinate lyase: AU40_22620.

[Ornithine-ammonia cycle (module M00978, partly present)]
1) Ammonia => L-Glutamine. ATP + L-Glutamate + Ammonia <=> ADP + Orthophosphate + L-Glutamine (R00253, EC 6.3.1.2). Catalysed by glutamine synthetase: glnA (AU40_21940).
2) L-Glutamine => Carbamoyl phosphate. 2 ATP + L-Glutamine + HCO3- + H2O <=> 2 ADP + Orthophosphate + L-Glutamate + Carbamoyl phosphate (R00575, EC 6.3.5.5). Catalysed by carbamoyl-phosphate synthase large subunit: carB (AU40_00365); carbamoyl-phosphate synthase small subunit: AU40_00360.
3) Carbamoyl phosphate => L-Citrulline. Reaction R01398 (AU40_24325, AU40_24345), as in step 1 of module M00844.
4) L-Citrulline => N-(L-Arginino)succinate. Reaction R01954 (AU40_17925), as in step 2 of module M00844.
5) N-(L-Arginino)succinate => L-Arginine. Reaction R01086 (AU40_22620), as in step 3 of module M00844.
6) L-Arginine => CO2 + Ammonia. Reaction R13308. No gene is listed for this step.

[Further reactions]
N-Acetyl-L-citrulline => L-Citrulline. N-Acetyl-L-citrulline + H2O <=> Acetate + L-Citrulline (R09107, EC 3.5.1.16). Catalysed by acetylornithine deacetylase: AU40_22605.
L-Glutamate <=> Ammonia. L-Glutamate + NAD+ + H2O <=> 2-Oxoglutarate + Ammonia + NADH + H+ (R00243, EC 1.4.1.3). Catalysed by glutamate dehydrogenase (NAD(P)+): AU40_07195.
Ammonia <=> Carbamoyl phosphate. ATP + Ammonia + HCO3- <=> ADP + Carbamoyl phosphate + H2O (R00150, EC 2.7.2.2). Catalysed by carbamate kinase: AU40_02875, AU40_24330.
L-Glutamate <=> Ammonia. L-Glutamate + NADP+ + H2O <=> 2-Oxoglutarate + Ammonia + NADPH + H+ (R00248, EC 1.4.1.3, 1.4.1.4). Catalysed by glutamate dehydrogenase (NAD(P)+): AU40_07195; glutamate dehydrogenase (NADP+): AU40_10090.
L-Arginine <=> L-Citrulline. L-Arginine + H2O <=> L-Citrulline + Ammonia (R00552, EC 3.5.3.6). Catalysed by arginine deiminase: AU40_24335.
L-Glutamine => Ammonia. L-Glutamine + H2O <=> L-Glutamate + Ammonia (R00256, EC 3.5.1.2, 6.3.5.5). Catalysed by glutaminase: AU40_08830; carbamoyl-phosphate synthase large subunit: carB; carbamoyl-phosphate synthase small subunit: AU40_00360.
2-Oxoglutarate => L-Glutamate. L-Alanine + 2-Oxoglutarate <=> Pyruvate + L-Glutamate (R00258, EC 2.6.1.2). Catalysed by alanine-synthesizing transaminase: AU40_13105.
2-Oxoglutarate => L-Glutamate. L-Aspartate + 2-Oxoglutarate <=> Oxaloacetate + L-Glutamate (R00355, EC 2.6.1.1). Catalysed by aspartate aminotransferase: AU40_05205.

[Modules complete in this genome]
Ornithine biosynthesis, glutamate => ornithine (M00028)
Arginine biosynthesis, ornithine => arginine (M00844)
